streptorubin B biosynthesis in an organism or community that the file does not name
Subsystem of output_orthofinder_from_IAI1 (PaulineGHG/aucomana), a genome-scale metabolic model of an organism or community that the file does not name. It holds 19 reactions and 6 genes.

1. acetoacetyl-[acyl-carrier protein] reductase
   an acetoacetyl-[acp] + NADPH + H+ -> a (3R)-3-hydroxybutanoyl-[acp] + NADP+  (cytosol)
   Genes: EcHS_A1215

2. (3R)-3-hydroxybutanoyl-[acyl-carrier-protein] hydratase
   a (3R)-3-hydroxybutanoyl-[acp] -> H2O + a (2E)-but-2-enoyl-[acp]  (cytosol)
   Genes: EcHS_A1063

3. crotonyl-[acp] reductase
   a (2E)-but-2-enoyl-[acp] + NADH + H+ -> a butanoyl-[acp] + NAD+  (cytosol)
   Genes: EcHS_A1401

4. 3-oxo-hexanoyl-[acyl-carrier protein] synthase
   a butanoyl-[acp] + a malonyl-[acp] + H+ -> a 3-oxohexanoyl-[acp] + CO2 + a soluble [acyl-carrier protein]  (cytosol)
   Genes: (EcHS_A1217) or (EcHS_A1213) or (EcHS_A2474)

5. 3-hydroxyhexanoyl-[acyl-carrier protein] reductase
   a 3-oxohexanoyl-[acp] + NADPH + H+ -> a (3R)-3-hydroxyhexanoyl-[acp] + NADP+  (cytosol)
   Genes: EcHS_A1215

6. beta-hydroxydecanoyl thioester dehydrase
   a (3R)-3-hydroxyhexanoyl-[acp] -> a (2E)-hex-2-enoyl-[acp] + H2O  (cytosol)
   Genes: EcHS_A1063

7. trans hex-2-enoyl-[acp]-reductase
   a (2E)-hex-2-enoyl-[acp] + NADH + H+ -> a hexanoyl-[acp] + NAD+  (cytosol)
   Genes: EcHS_A1401

8. 3-oxo-octanoyl-[acyl-carrier protein] synthase
   a hexanoyl-[acp] + a malonyl-[acp] + H+ -> a 3-oxooctanoyl-[acp] + CO2 + a soluble [acyl-carrier protein]  (cytosol)
   Genes: (EcHS_A1213) or (EcHS_A1217) or (EcHS_A2474)

9. 3-oxo-octanoyl-[acyl-carrier protein] reductase
   a 3-oxooctanoyl-[acp] + H+ + NADPH -> NADP+ + a (3R)-3-hydroxyoctanoyl-[acp]  (cytosol)
   Genes: EcHS_A1215

10. beta-hydroxydecanoyl thioester dehydrase
   a (3R)-3-hydroxyoctanoyl-[acp] -> a (2E)-oct-2-enoyl-[acp] + H2O  (cytosol)
   Genes: EcHS_A1063

11. trans oct-2-enoyl-[acp] reductase
   a (2E)-oct-2-enoyl-[acp] + NADH + H+ -> an octanoyl-[acp] + NAD+  (cytosol)
   Genes: EcHS_A1401

12. 3-oxo-decanoyl-[acyl-carrier protein] synthase
   an octanoyl-[acp] + a malonyl-[acp] + H+ -> a 3-oxodecanoyl-[acp] + CO2 + a soluble [acyl-carrier protein]  (cytosol)
   Genes: (EcHS_A1213) or (EcHS_A1217) or (EcHS_A2474)

13. 3-oxo-decanoyl-[acyl-carrier protein] reductase
   a 3-oxodecanoyl-[acp] + NADPH + H+ -> a (3R)-3-hydroxydecanoyl-[acp] + NADP+  (cytosol)
   Genes: EcHS_A1215

14. beta-hydroxydecanoyl thioester dehydrase
   a (3R)-3-hydroxydecanoyl-[acp] -> a (2E)-dec-2-enoyl-[acp] + H2O  (cytosol)
   Genes: EcHS_A1063

15. trans-Δ2-decenoyl-[acp]-reductase
   a (2E)-dec-2-enoyl-[acp] + NADH + H+ -> a decanoyl-[acyl-carrier protein] + NAD+  (cytosol)
   Genes: EcHS_A1401

16. 3-oxo-dodecanoyl-[acyl-carrier protein] synthase
   a decanoyl-[acyl-carrier protein] + a malonyl-[acp] + H+ -> a 3-oxododecanoyl-[acp] + CO2 + a soluble [acyl-carrier protein]  (cytosol)
   Genes: (EcHS_A1213) or (EcHS_A2474) or (EcHS_A1217)

17. 3-oxo-dodecanoyl-[acyl-carrier protein] reductase
   a 3-oxododecanoyl-[acp] + NADPH + H+ -> a (3R)-3-hydroxydodecanoyl-[acp] + NADP+  (cytosol)
   Genes: EcHS_A1215

18. beta-hydroxydecanoyl thioester dehydrase
   a (3R)-3-hydroxydodecanoyl-[acp] -> a (2E)-dodec-2-enoyl-[acp] + H2O  (cytosol)
   Genes: EcHS_A1063

19. trans dodec-2-enoyl-[acp] reductase
   a (2E)-dodec-2-enoyl-[acp] + NADH + H+ -> a dodecanoyl-[acp] + NAD+  (cytosol)
   Genes: EcHS_A1401